Organism: Rattus norvegicus
Category: Metabolic

## Summary
A triglyceride (TG, triacylglycerol, TAG, or triacylglyceride) is an ester derived from glycerol and three fatty acids. Triglycerides are the main constituents of body fat in humans and other animals, as well as vegetable fat. They are also present in the blood to enable the bidirectional transference of adipose fat and blood glucose from the liver, and are a major component of human skin oils (Wikipedia). De novo biosynthesis of triglycerides is also known as the phosphatidic acid pathway, and it is mainly associated with the liver and adipose tissue. All membrane-localized enzymes are coloured dark green in the image. First, dihydroxyacetone phosphate (or glycerone phosphate) from glycolysis is used by the cytosolic enzyme glycerol-3-phosphate dehydrogenase [NAD(+)] to synthesize sn-glycerol 3-phosphate. Second, the mitochondrial outer membrane enzyme glycerol-3-phosphate acyltransferase esterifies an acyl-group to the sn-1 position of sn-glycerol 3-phosphate to form 1-acyl-sn-glycerol 3-phosphate (lysophosphatidic acid or LPA). The next three steps are localized to the endoplasmic reticulum membrane. The enzyme 1-acyl-sn-glycerol-3-phosphate acyltransferase converts LPA into phosphatidic acid (1,2-diacyl-sn-glycerol 3-phosphate) by esterifying an acyl-group to the sn-2 position of the glycerol backbone. Next, magnesium-dependent phosphatidate phosphatase catalyzes the conversion of phosphatidic acid into diacylglycerol. Last, the enzyme diacylglycerol O-acyltransferase synthesizes triacylglycerol from diacylglycerol and a fatty acyl-CoA.

## Proteins
Glycerol-3-phosphate dehydrogenase [NAD(+)] (Gpd1l, D3ZAP9); Glycerol-3-phosphate acyltransferase 2, mitochondrial (Gpat2, D3ZI76); 1-acylglycerol-3-phosphate O-acyltransferase 1; Lipin 2; Diacylglycerol O-acyltransferase 1 (Dgat1, Q9ERM3)

## Metabolites
Coenzyme A; DG(i-21:0/i-16:0/0:0); Dihydroxyacetone phosphate; Glycerol 3-phosphate; Hydrogen Ion; Isoheneicosanoyl-CoA; Isoheptadecanoyl-CoA; Isohexadecanoyl-CoA; LPA(i-21:0/0:0); NAD; NADH; PA(i-21:0/i-16:0); Phosphate; TG(i-21:0/i-16:0/i-17:0); Water

## Reactions and transport
1. NADH + Dihydroxyacetone phosphate + Hydrogen Ion => NAD + Glycerol 3-phosphate; enzyme: Glycerol-3-phosphate dehydrogenase [NAD(+)], cytoplasmic (Gpd1l)
2. Isoheneicosanoyl-CoA + Glycerol 3-phosphate => Coenzyme A + LPA(i-21:0/0:0); enzyme: Glycerol-3-phosphate acyltransferase 2, mitochondrial (Gpat2)
3. Transport: LPA(i-21:0/0:0) [Mitochondrial Outer Membrane] => LPA(i-21:0/0:0) [Endoplasmic Reticulum Membrane]
4. Isohexadecanoyl-CoA + LPA(i-21:0/0:0) => Coenzyme A + PA(i-21:0/i-16:0); enzyme: 1-acylglycerol-3-phosphate O-acyltransferase 1
5. PA(i-21:0/i-16:0) + Water => DG(i-21:0/i-16:0/0:0) + Phosphate; enzyme: Lipin 2
6. DG(i-21:0/i-16:0/0:0) + Isoheptadecanoyl-CoA => Coenzyme A + TG(i-21:0/i-16:0/i-17:0); enzyme: Diacylglycerol O-acyltransferase (Dgat1)

## Linked pathways
Glycolysis via Dihydroxyacetone phosphate

Pathway: De Novo Triacylglycerol Biosynthesis TG(i-21:0/i-16:0/i-17:0) (SMP0107746, PW108787)